One subsystem of EColiCore2 (ECC2) (klamt-lab/CommModelPy), a genome-scale metabolic model of an organism or community that the file does not name: 846 reactions (part 1 of 5).
The model file names no subsystems; reactions are grouped by the subsystem or pathway that their identifiers have in BiGG, VMH, KEGG or MetaCyc, so a group may be only a fragment of its pathway.

1. Exchange for etoh_p_ecoli1 from single species ecoli1 to exchange compartment
   Ethanol [internal_Species] <=> Exchange compartment metabolite etoh [exchange]

2. Exchange for etoh_p_ecoli2 from single species ecoli2 to exchange compartment
   Ethanol [internal_Species] <=> Exchange compartment metabolite etoh [exchange]

3. Exchange for palmACP_c_ecoli1 from single species ecoli1 to exchange compartment
   Palmitoyl-ACP(n-C16:0ACP) [internal_Species] => Exchange compartment metabolite palmACP [exchange] Closed in the default model.

4. Exchange for 13dpg_c_ecoli1 from single species ecoli1 to exchange compartment
   3-Phospho-D-glyceroylphosphate [internal_Species] => Exchange compartment metabolite 13dpg [exchange] Closed in the default model.

5. Exchange for 3c3hmp_c_ecoli1 from single species ecoli1 to exchange compartment
   3-Carboxy-3-hydroxy-4-methylpentanoate [internal_Species] => Exchange compartment metabolite 3c3hmp [exchange] Closed in the default model.

6. Exchange for dpcoa_c_ecoli1 from single species ecoli1 to exchange compartment
   Dephospho-CoA [internal_Species] => Exchange compartment metabolite dpcoa [exchange] Closed in the default model.

7. Exchange for thr__L_c_ecoli1 from single species ecoli1 to exchange compartment
   L-Threonine [internal_Species] => Exchange compartment metabolite thr__L [exchange] Closed in the default model.

8. Exchange for pmeACP_c_ecoli1 from single species ecoli1 to exchange compartment
   Pimeloyl-[acyl-carrierprotein]methylester [internal_Species] => Exchange compartment metabolite pmeACP [exchange] Closed in the default model.

9. Exchange for dd2coa_c_ecoli1 from single species ecoli1 to exchange compartment
   trans-Dodec-2-enoyl-CoA [internal_Species] => Exchange compartment metabolite dd2coa [exchange] Closed in the default model.

10. Exchange for adn_c_ecoli1 from single species ecoli1 to exchange compartment
   Adenosine [internal_Species] => Exchange compartment metabolite adn [exchange] Closed in the default model.

11. Exchange for 2obut_c_ecoli1 from single species ecoli1 to exchange compartment
   2-Oxobutanoate [internal_Species] => Exchange compartment metabolite 2obut [exchange] Closed in the default model.

12. Exchange for 2dda7p_c_ecoli1 from single species ecoli1 to exchange compartment
   2-Dehydro-3-deoxy-D-arabino-heptonate7-phosphate [internal_Species] => Exchange compartment metabolite 2dda7p [exchange] Closed in the default model.

13. Exchange for 26dap__M_c_ecoli1 from single species ecoli1 to exchange compartment
   meso-2,6-Diaminoheptanedioate [internal_Species] => Exchange compartment metabolite 26dap__M [exchange] Closed in the default model.

14. Exchange for 4abz_c_ecoli1 from single species ecoli1 to exchange compartment
   4-Aminobenzoate [internal_Species] => Exchange compartment metabolite 4abz [exchange] Closed in the default model.

15. Exchange for mdhdhf_c_ecoli1 from single species ecoli1 to exchange compartment
   (2R,4S)-2-methyl-2,4-dihydroxydihydrofuran-3-one [internal_Species] => Exchange compartment metabolite mdhdhf [exchange] Closed in the default model.

16. Exchange for ddcaACP_c_ecoli1 from single species ecoli1 to exchange compartment
   Dodecanoyl-ACP(n-C12:0ACP) [internal_Species] => Exchange compartment metabolite ddcaACP [exchange] Closed in the default model.

17. Exchange for scl_c_ecoli1 from single species ecoli1 to exchange compartment
   sirohydrochlorin [internal_Species] => Exchange compartment metabolite scl [exchange] Closed in the default model.

18. Exchange for 4pasp_c_ecoli1 from single species ecoli1 to exchange compartment
   4-Phospho-L-aspartate [internal_Species] => Exchange compartment metabolite 4pasp [exchange] Closed in the default model.

19. Exchange for mqn8_c_ecoli1 from single species ecoli1 to exchange compartment
   Menaquinone8 [internal_Species] => Exchange compartment metabolite mqn8 [exchange] Closed in the default model.

20. Exchange for pnto__R_c_ecoli1 from single species ecoli1 to exchange compartment
   (R)-Pantothenate [internal_Species] => Exchange compartment metabolite pnto__R [exchange] Closed in the default model.

21. Exchange for fmn_c_ecoli1 from single species ecoli1 to exchange compartment
   FMN [internal_Species] => Exchange compartment metabolite fmn [exchange] Closed in the default model.

22. Exchange for bmoco1gdp_c_ecoli1 from single species ecoli1 to exchange compartment
   bis-molybdopterinmono-guaninedinucleotide [internal_Species] => Exchange compartment metabolite bmoco1gdp [exchange] Closed in the default model.

23. Exchange for 3hmrsACP_c_ecoli1 from single species ecoli1 to exchange compartment
   (R)-3-Hydroxytetradecanoyl-[acyl-carrierprotein] [internal_Species] => Exchange compartment metabolite 3hmrsACP [exchange] Closed in the default model.

24. Exchange for utp_c_ecoli1 from single species ecoli1 to exchange compartment
   UTP [internal_Species] => Exchange compartment metabolite utp [exchange] Closed in the default model.

25. Exchange for 3ophb_c_ecoli1 from single species ecoli1 to exchange compartment
   3-Octaprenyl-4-hydroxybenzoate [internal_Species] => Exchange compartment metabolite 3ophb [exchange] Closed in the default model.

26. Exchange for moadcoo_c_ecoli1 from single species ecoli1 to exchange compartment
   MoaDProteinwithcarboxylate [internal_Species] => Exchange compartment metabolite moadcoo [exchange] Closed in the default model.

27. Exchange for pdx5p_c_ecoli1 from single species ecoli1 to exchange compartment
   Pyridoxine5#-phosphate [internal_Species] => Exchange compartment metabolite pdx5p [exchange] Closed in the default model.

28. Exchange for kdo_c_ecoli1 from single species ecoli1 to exchange compartment
   3-Deoxy-D-manno-2-octulosonate [internal_Species] => Exchange compartment metabolite kdo [exchange] Closed in the default model.

29. Exchange for dxyl5p_c_ecoli1 from single species ecoli1 to exchange compartment
   1-deoxy-D-xylulose5-phosphate [internal_Species] => Exchange compartment metabolite dxyl5p [exchange] Closed in the default model.

30. Exchange for 2mecdp_c_ecoli1 from single species ecoli1 to exchange compartment
   2-C-methyl-D-erythritol2,4-cyclodiphosphate [internal_Species] => Exchange compartment metabolite 2mecdp [exchange] Closed in the default model.

31. Exchange for cpppg3_c_ecoli1 from single species ecoli1 to exchange compartment
   CoproporphyrinogenIII [internal_Species] => Exchange compartment metabolite cpppg3 [exchange] Closed in the default model.

32. Exchange for trnaglu_c_ecoli1 from single species ecoli1 to exchange compartment
   tRNA(Glu) [internal_Species] => Exchange compartment metabolite trnaglu [exchange] Closed in the default model.

33. Exchange for nadph_c_ecoli1 from single species ecoli1 to exchange compartment
   Nicotinamideadeninedinucleotidephosphate-reduced [internal_Species] => Exchange compartment metabolite nadph [exchange] Closed in the default model.

34. Exchange for alac__S_c_ecoli1 from single species ecoli1 to exchange compartment
   (S)-2-Acetolactate [internal_Species] => Exchange compartment metabolite alac__S [exchange] Closed in the default model.

35. Exchange for iscs_c_ecoli1 from single species ecoli1 to exchange compartment
   IscSsulfuracceptorprotein [internal_Species] => Exchange compartment metabolite iscs [exchange] Closed in the default model.

36. Exchange for moadamp_c_ecoli1 from single species ecoli1 to exchange compartment
   MoaDProteinwithboundAMP [internal_Species] => Exchange compartment metabolite moadamp [exchange] Closed in the default model.

37. Exchange for aps_c_ecoli1 from single species ecoli1 to exchange compartment
   Adenosine5#-phosphosulfate [internal_Species] => Exchange compartment metabolite aps [exchange] Closed in the default model.

38. Exchange for 2ahbut_c_ecoli1 from single species ecoli1 to exchange compartment
   (S)-2-Aceto-2-hydroxybutanoate [internal_Species] => Exchange compartment metabolite 2ahbut [exchange] Closed in the default model.

39. Exchange for atp_c_ecoli1 from single species ecoli1 to exchange compartment
   ATP [internal_Species] => Exchange compartment metabolite atp [exchange] Closed in the default model.

40. Exchange for 5aizc_c_ecoli1 from single species ecoli1 to exchange compartment
   5-amino-1-(5-phospho-D-ribosyl)imidazole-4-carboxylate [internal_Species] => Exchange compartment metabolite 5aizc [exchange] Closed in the default model.

41. Exchange for ddca_c_ecoli1 from single species ecoli1 to exchange compartment
   Dodecanoate(n-C12:0) [internal_Species] => Exchange compartment metabolite ddca [exchange] Closed in the default model.

42. Exchange for thmmp_c_ecoli1 from single species ecoli1 to exchange compartment
   Thiaminmonophosphate [internal_Species] => Exchange compartment metabolite thmmp [exchange] Closed in the default model.

43. Exchange for r1p_c_ecoli1 from single species ecoli1 to exchange compartment
   alpha-D-Ribose1-phosphate [internal_Species] => Exchange compartment metabolite r1p [exchange] Closed in the default model.

44. Exchange for icit_c_ecoli1 from single species ecoli1 to exchange compartment
   Isocitrate [internal_Species] => Exchange compartment metabolite icit [exchange] Closed in the default model.

45. Exchange for prpp_c_ecoli1 from single species ecoli1 to exchange compartment
   5-Phospho-alpha-D-ribose1-diphosphate [internal_Species] => Exchange compartment metabolite prpp [exchange] Closed in the default model.

46. Exchange for o2_p_ecoli1 from single species ecoli1 to exchange compartment
   O2 [internal_Species] <=> Exchange compartment metabolite o2 [exchange]

47. Exchange for o2_p_ecoli2 from single species ecoli2 to exchange compartment
   O2 [internal_Species] <=> Exchange compartment metabolite o2 [exchange]

48. Exchange for occoa_c_ecoli1 from single species ecoli1 to exchange compartment
   Octanoyl-CoA(n-C8:0CoA) [internal_Species] => Exchange compartment metabolite occoa [exchange] Closed in the default model.

49. Exchange for ru5p__D_c_ecoli1 from single species ecoli1 to exchange compartment
   D-Ribulose5-phosphate [internal_Species] => Exchange compartment metabolite ru5p__D [exchange] Closed in the default model.

50. Exchange for skm5p_c_ecoli1 from single species ecoli1 to exchange compartment
   Shikimate5-phosphate [internal_Species] => Exchange compartment metabolite skm5p [exchange] Closed in the default model.

51. Exchange for dhpmp_c_ecoli1 from single species ecoli1 to exchange compartment
   Dihydroneopterinmonophosphate [internal_Species] => Exchange compartment metabolite dhpmp [exchange] Closed in the default model.

52. Exchange for cobalt2_p_ecoli1 from single species ecoli1 to exchange compartment
   Co2+ [internal_Species] <=> Exchange compartment metabolite cobalt2 [exchange]

53. Exchange for cobalt2_p_ecoli2 from single species ecoli2 to exchange compartment
   Co2+ [internal_Species] <=> Exchange compartment metabolite cobalt2 [exchange]

54. Exchange for gcald_c_ecoli1 from single species ecoli1 to exchange compartment
   Glycolaldehyde [internal_Species] => Exchange compartment metabolite gcald [exchange] Closed in the default model.

55. Exchange for ni2_p_ecoli1 from single species ecoli1 to exchange compartment
   nickel [internal_Species] <=> Exchange compartment metabolite ni2 [exchange]

56. Exchange for ni2_p_ecoli2 from single species ecoli2 to exchange compartment
   nickel [internal_Species] <=> Exchange compartment metabolite ni2 [exchange]

57. Exchange for ckdo_c_ecoli1 from single species ecoli1 to exchange compartment
   CMP-3-deoxy-D-manno-octulosonate [internal_Species] => Exchange compartment metabolite ckdo [exchange] Closed in the default model.

58. Exchange for aicar_c_ecoli1 from single species ecoli1 to exchange compartment
   5-Amino-1-(5-Phospho-D-ribosyl)imidazole-4-carboxamide [internal_Species] => Exchange compartment metabolite aicar [exchange] Closed in the default model.

59. Exchange for fpram_c_ecoli1 from single species ecoli1 to exchange compartment
   2-(Formamido)-N1-(5-phospho-D-ribosyl)acetamidine [internal_Species] => Exchange compartment metabolite fpram [exchange] Closed in the default model.

60. Exchange for uaagmda_c_ecoli1 from single species ecoli1 to exchange compartment
   Undecaprenyl-diphospho-N-acetylmuramoyl-(N-acetylglucosamine)-L-ala-D-glu-meso-2,6-diaminopimeloyl-D-ala-D-ala [internal_Species] => Exchange compartment metabolite uaagmda [exchange] Closed in the default model.

61. Exchange for dad__2_c_ecoli1 from single species ecoli1 to exchange compartment
   Deoxyadenosine [internal_Species] => Exchange compartment metabolite dad__2 [exchange] Closed in the default model.

62. Exchange for hdcoa_c_ecoli1 from single species ecoli1 to exchange compartment
   Hexadecenoyl-CoA(n-C16:1CoA) [internal_Species] => Exchange compartment metabolite hdcoa [exchange] Closed in the default model.

63. Exchange for 3hocoa_c_ecoli1 from single species ecoli1 to exchange compartment
   (S)-3-Hydroxyoctanoyl-CoA [internal_Species] => Exchange compartment metabolite 3hocoa [exchange] Closed in the default model.

64. Exchange for arg__L_c_ecoli1 from single species ecoli1 to exchange compartment
   L-Arginine [internal_Species] => Exchange compartment metabolite arg__L [exchange] Closed in the default model.

65. Exchange for hcys__L_c_ecoli1 from single species ecoli1 to exchange compartment
   L-Homocysteine [internal_Species] => Exchange compartment metabolite hcys__L [exchange] Closed in the default model.

66. Exchange for uacgam_c_ecoli1 from single species ecoli1 to exchange compartment
   UDP-N-acetyl-D-glucosamine [internal_Species] => Exchange compartment metabolite uacgam [exchange] Closed in the default model.

67. Exchange for dcacoa_c_ecoli1 from single species ecoli1 to exchange compartment
   Decanoyl-CoA(n-C10:0CoA) [internal_Species] => Exchange compartment metabolite dcacoa [exchange] Closed in the default model.

68. Exchange for sl26da_c_ecoli1 from single species ecoli1 to exchange compartment
   N-Succinyl-LL-2,6-diaminoheptanedioate [internal_Species] => Exchange compartment metabolite sl26da [exchange] Closed in the default model.

69. Exchange for alaala_c_ecoli1 from single species ecoli1 to exchange compartment
   D-Alanyl-D-alanine [internal_Species] => Exchange compartment metabolite alaala [exchange] Closed in the default model.

70. Exchange for tdcoa_c_ecoli1 from single species ecoli1 to exchange compartment
   Tetradecanoyl-CoA(n-C14:0CoA) [internal_Species] => Exchange compartment metabolite tdcoa [exchange] Closed in the default model.

71. Exchange for mththf_c_ecoli1 from single species ecoli1 to exchange compartment
   (2R,4S)-2-methyl-2,3,3,4-tetrahydroxytetrahydrofuran [internal_Species] <=> Exchange compartment metabolite mththf [exchange]

72. Exchange for mththf_c_ecoli2 from single species ecoli2 to exchange compartment
   (2R,4S)-2-methyl-2,3,3,4-tetrahydroxytetrahydrofuran [internal_Species] <=> Exchange compartment metabolite mththf [exchange]

73. Exchange for fdp_c_ecoli1 from single species ecoli1 to exchange compartment
   D-Fructose1,6-bisphosphate [internal_Species] => Exchange compartment metabolite fdp [exchange] Closed in the default model.

74. Exchange for mthgxl_c_ecoli1 from single species ecoli1 to exchange compartment
   Methylglyoxal [internal_Species] => Exchange compartment metabolite mthgxl [exchange] Closed in the default model.

75. Exchange for actp_c_ecoli1 from single species ecoli1 to exchange compartment
   Acetylphosphate [internal_Species] => Exchange compartment metabolite actp [exchange] Closed in the default model.

76. Exchange for h2o_p_ecoli1 from single species ecoli1 to exchange compartment
   H2O [internal_Species] <=> Exchange compartment metabolite h2o [exchange]

77. Exchange for h2o_p_ecoli2 from single species ecoli2 to exchange compartment
   H2O [internal_Species] <=> Exchange compartment metabolite h2o [exchange]

78. Exchange for dctp_c_ecoli1 from single species ecoli1 to exchange compartment
   dCTP [internal_Species] => Exchange compartment metabolite dctp [exchange] Closed in the default model.

79. Exchange for zn2_p_ecoli1 from single species ecoli1 to exchange compartment
   Zinc [internal_Species] <=> Exchange compartment metabolite zn2 [exchange]

80. Exchange for zn2_p_ecoli2 from single species ecoli2 to exchange compartment
   Zinc [internal_Species] <=> Exchange compartment metabolite zn2 [exchange]

81. Exchange for gly_c_ecoli1 from single species ecoli1 to exchange compartment
   Glycine [internal_Species] => Exchange compartment metabolite gly [exchange] Closed in the default model.

82. Exchange for moco_c_ecoli1 from single species ecoli1 to exchange compartment
   molybdenumcofactor [internal_Species] => Exchange compartment metabolite moco [exchange] Closed in the default model.

83. Exchange for ac_p_ecoli1 from single species ecoli1 to exchange compartment
   Acetate [internal_Species] <=> Exchange compartment metabolite ac [exchange]

84. Exchange for ac_p_ecoli2 from single species ecoli2 to exchange compartment
   Acetate [internal_Species] <=> Exchange compartment metabolite ac [exchange]

85. Exchange for dmlz_c_ecoli1 from single species ecoli1 to exchange compartment
   6,7-Dimethyl-8-(1-D-ribityl)lumazine [internal_Species] => Exchange compartment metabolite dmlz [exchange] Closed in the default model.

86. Exchange for dhf_c_ecoli1 from single species ecoli1 to exchange compartment
   7,8-Dihydrofolate [internal_Species] => Exchange compartment metabolite dhf [exchange] Closed in the default model.

87. Exchange for glyclt_c_ecoli1 from single species ecoli1 to exchange compartment
   Glycolate [internal_Species] => Exchange compartment metabolite glyclt [exchange] Closed in the default model.

88. Exchange for h_p_ecoli1 from single species ecoli1 to exchange compartment
   H+ [internal_Species] <=> Exchange compartment metabolite h [exchange]

89. Exchange for h_p_ecoli2 from single species ecoli2 to exchange compartment
   H+ [internal_Species] <=> Exchange compartment metabolite h [exchange]

90. Exchange for 3hbcoa_c_ecoli1 from single species ecoli1 to exchange compartment
   (S)-3-Hydroxybutanoyl-CoA [internal_Species] => Exchange compartment metabolite 3hbcoa [exchange] Closed in the default model.

91. Exchange for 6pgl_c_ecoli1 from single species ecoli1 to exchange compartment
   6-phospho-D-glucono-1,5-lactone [internal_Species] => Exchange compartment metabolite 6pgl [exchange] Closed in the default model.

92. Exchange for iasp_c_ecoli1 from single species ecoli1 to exchange compartment
   Iminoaspartate [internal_Species] => Exchange compartment metabolite iasp [exchange] Closed in the default model.

93. Exchange for kdo8p_c_ecoli1 from single species ecoli1 to exchange compartment
   3-Deoxy-D-manno-octulosonate8-phosphate [internal_Species] => Exchange compartment metabolite kdo8p [exchange] Closed in the default model.

94. Exchange for eig3p_c_ecoli1 from single species ecoli1 to exchange compartment
   D-erythro-1-(Imidazol-4-yl)glycerol3-phosphate [internal_Species] => Exchange compartment metabolite eig3p [exchange] Closed in the default model.

95. Exchange for anth_c_ecoli1 from single species ecoli1 to exchange compartment
   Anthranilate [internal_Species] => Exchange compartment metabolite anth [exchange] Closed in the default model.

96. Exchange for 1hdecg3p_c_ecoli1 from single species ecoli1 to exchange compartment
   1-hexadecanoyl-sn-glycerol3-phosphate [internal_Species] => Exchange compartment metabolite 1hdecg3p [exchange] Closed in the default model.

97. Exchange for flxso_c_ecoli1 from single species ecoli1 to exchange compartment
   flavodoxinsemioxidized [internal_Species] => Exchange compartment metabolite flxso [exchange] Closed in the default model.

98. Exchange for orot5p_c_ecoli1 from single species ecoli1 to exchange compartment
   Orotidine5#-phosphate [internal_Species] => Exchange compartment metabolite orot5p [exchange] Closed in the default model.

99. Exchange for ppbng_c_ecoli1 from single species ecoli1 to exchange compartment
   Porphobilinogen [internal_Species] => Exchange compartment metabolite ppbng [exchange] Closed in the default model.

100. Exchange for glu5p_c_ecoli1 from single species ecoli1 to exchange compartment
   L-Glutamate5-phosphate [internal_Species] => Exchange compartment metabolite glu5p [exchange] Closed in the default model.

101. Exchange for malcoame_c_ecoli1 from single species ecoli1 to exchange compartment
   malonyl-CoAmethylester [internal_Species] => Exchange compartment metabolite malcoame [exchange] Closed in the default model.

102. Exchange for adp_c_ecoli1 from single species ecoli1 to exchange compartment
   ADP [internal_Species] => Exchange compartment metabolite adp [exchange] Closed in the default model.

103. Exchange for nicrnt_c_ecoli1 from single species ecoli1 to exchange compartment
   NicotinateD-ribonucleotide [internal_Species] => Exchange compartment metabolite nicrnt [exchange] Closed in the default model.

104. Exchange for iscu__2fe2s2_c_ecoli1 from single species ecoli1 to exchange compartment
   IscUwithtwobound[2Fe-2S]clusters [internal_Species] => Exchange compartment metabolite iscu__2fe2s2 [exchange] Closed in the default model.

105. Exchange for s7p_c_ecoli1 from single species ecoli1 to exchange compartment
   Sedoheptulose7-phosphate [internal_Species] => Exchange compartment metabolite s7p [exchange] Closed in the default model.

106. Exchange for dtmp_c_ecoli1 from single species ecoli1 to exchange compartment
   dTMP [internal_Species] => Exchange compartment metabolite dtmp [exchange] Closed in the default model.

107. Exchange for ser__L_c_ecoli1 from single species ecoli1 to exchange compartment
   L-Serine [internal_Species] => Exchange compartment metabolite ser__L [exchange] Closed in the default model.

108. Exchange for iscu__4fe4s_c_ecoli1 from single species ecoli1 to exchange compartment
   IscUwithbound[4Fe-4S]cluster [internal_Species] => Exchange compartment metabolite iscu__4fe4s [exchange] Closed in the default model.

109. Exchange for 2pg_c_ecoli1 from single species ecoli1 to exchange compartment
   D-Glycerate2-phosphate [internal_Species] => Exchange compartment metabolite 2pg [exchange] Closed in the default model.

110. Exchange for 2dhp_c_ecoli1 from single species ecoli1 to exchange compartment
   2-Dehydropantoate [internal_Species] => Exchange compartment metabolite 2dhp [exchange] Closed in the default model.

111. Exchange for pheme_c_ecoli1 from single species ecoli1 to exchange compartment
   Protoheme [internal_Species] => Exchange compartment metabolite pheme [exchange] Closed in the default model.

112. Exchange for kdo2lipid4_p_ecoli1 from single species ecoli1 to exchange compartment
   KDO(2)-lipidIV(A) [internal_Species] => Exchange compartment metabolite kdo2lipid4 [exchange] Closed in the default model.

113. Exchange for ctp_c_ecoli1 from single species ecoli1 to exchange compartment
   CTP [internal_Species] => Exchange compartment metabolite ctp [exchange] Closed in the default model.

114. Exchange for g3p_c_ecoli1 from single species ecoli1 to exchange compartment
   Glyceraldehyde3-phosphate [internal_Species] => Exchange compartment metabolite g3p [exchange] Closed in the default model.

115. Exchange for hisp_c_ecoli1 from single species ecoli1 to exchange compartment
   L-Histidinolphosphate [internal_Species] => Exchange compartment metabolite hisp [exchange] Closed in the default model.

116. Exchange for dhpt_c_ecoli1 from single species ecoli1 to exchange compartment
   Dihydropteroate [internal_Species] => Exchange compartment metabolite dhpt [exchange] Closed in the default model.

117. Exchange for uagmda_c_ecoli1 from single species ecoli1 to exchange compartment
   Undecaprenyl-diphospho-N-acetylmuramoyl-L-alanyl-D-glutamyl-meso-2,6-diaminopimeloyl-D-alanyl-D-alanine [internal_Species] => Exchange compartment metabolite uagmda [exchange] Closed in the default model.

118. Exchange for ura_c_ecoli1 from single species ecoli1 to exchange compartment
   Uracil [internal_Species] => Exchange compartment metabolite ura [exchange] Closed in the default model.

119. Exchange for amob_c_ecoli1 from single species ecoli1 to exchange compartment
   S-Adenosyl-4-methylthio-2-oxobutanoate [internal_Species] <=> Exchange compartment metabolite amob [exchange]

120. Exchange for amob_c_ecoli2 from single species ecoli2 to exchange compartment
   S-Adenosyl-4-methylthio-2-oxobutanoate [internal_Species] <=> Exchange compartment metabolite amob [exchange]

121. Exchange for nh4_p_ecoli1 from single species ecoli1 to exchange compartment
   Ammonium [internal_Species] <=> Exchange compartment metabolite nh4 [exchange]

122. Exchange for nh4_p_ecoli2 from single species ecoli2 to exchange compartment
   Ammonium [internal_Species] <=> Exchange compartment metabolite nh4 [exchange]

123. Exchange for db4p_c_ecoli1 from single species ecoli1 to exchange compartment
   3,4-dihydroxy-2-butanone4-phosphate [internal_Species] => Exchange compartment metabolite db4p [exchange] Closed in the default model.

124. Exchange for 6hmhpt_c_ecoli1 from single species ecoli1 to exchange compartment
   6-hydroxymethyldihydropterin [internal_Species] => Exchange compartment metabolite 6hmhpt [exchange] Closed in the default model.

125. Exchange for 2fe1s_c_ecoli1 from single species ecoli1 to exchange compartment
   [2Fe-1S]desulfuratediron-sulfurcluster [internal_Species] => Exchange compartment metabolite 2fe1s [exchange] Closed in the default model.

126. Exchange for dttp_c_ecoli1 from single species ecoli1 to exchange compartment
   dTTP [internal_Species] => Exchange compartment metabolite dttp [exchange] Closed in the default model.

127. Exchange for leu__L_c_ecoli1 from single species ecoli1 to exchange compartment
   L-Leucine [internal_Species] => Exchange compartment metabolite leu__L [exchange] Closed in the default model.

128. Exchange for orot_c_ecoli1 from single species ecoli1 to exchange compartment
   Orotate [internal_Species] => Exchange compartment metabolite orot [exchange] Closed in the default model.

129. Exchange for 6hmhptpp_c_ecoli1 from single species ecoli1 to exchange compartment
   6-hydroxymethyl-dihydropterinpyrophosphate [internal_Species] => Exchange compartment metabolite 6hmhptpp [exchange] Closed in the default model.

130. Exchange for meoh_p_ecoli1 from single species ecoli1 to exchange compartment
   Methanol [internal_Species] <=> Exchange compartment metabolite meoh [exchange]

131. Exchange for meoh_p_ecoli2 from single species ecoli2 to exchange compartment
   Methanol [internal_Species] <=> Exchange compartment metabolite meoh [exchange]

132. Exchange for bmocogdp_c_ecoli1 from single species ecoli1 to exchange compartment
   bis-molybdopteringuaninedinucleotide [internal_Species] => Exchange compartment metabolite bmocogdp [exchange] Closed in the default model.

133. Exchange for 3odcoa_c_ecoli1 from single species ecoli1 to exchange compartment
   3-Oxodecanoyl-CoA [internal_Species] => Exchange compartment metabolite 3odcoa [exchange] Closed in the default model.

134. Exchange for dhnpt_c_ecoli1 from single species ecoli1 to exchange compartment
   Dihydroneopterin [internal_Species] => Exchange compartment metabolite dhnpt [exchange] Closed in the default model.

135. Exchange for gtp_c_ecoli1 from single species ecoli1 to exchange compartment
   GTP [internal_Species] => Exchange compartment metabolite gtp [exchange] Closed in the default model.

136. Exchange for succoa_c_ecoli1 from single species ecoli1 to exchange compartment
   Succinyl-CoA [internal_Species] => Exchange compartment metabolite succoa [exchange] Closed in the default model.

137. Exchange for co2_p_ecoli1 from single species ecoli1 to exchange compartment
   CO2 [internal_Species] <=> Exchange compartment metabolite co2 [exchange]

138. Exchange for co2_p_ecoli2 from single species ecoli2 to exchange compartment
   CO2 [internal_Species] <=> Exchange compartment metabolite co2 [exchange]

139. Exchange for lac__D_p_ecoli1 from single species ecoli1 to exchange compartment
   D-Lactate [internal_Species] <=> Exchange compartment metabolite lac__D [exchange]

140. Exchange for lac__D_p_ecoli2 from single species ecoli2 to exchange compartment
   D-Lactate [internal_Species] <=> Exchange compartment metabolite lac__D [exchange]

141. Exchange for ca2_p_ecoli1 from single species ecoli1 to exchange compartment
   Calcium [internal_Species] <=> Exchange compartment metabolite ca2 [exchange]

142. Exchange for ca2_p_ecoli2 from single species ecoli2 to exchange compartment
   Calcium [internal_Species] <=> Exchange compartment metabolite ca2 [exchange]

143. Exchange for glu__L_c_ecoli1 from single species ecoli1 to exchange compartment
   L-Glutamate [internal_Species] => Exchange compartment metabolite glu__L [exchange] Closed in the default model.

144. Exchange for dtdp_c_ecoli1 from single species ecoli1 to exchange compartment
   dTDP [internal_Species] => Exchange compartment metabolite dtdp [exchange] Closed in the default model.

145. Exchange for skm_c_ecoli1 from single species ecoli1 to exchange compartment
   Shikimate [internal_Species] => Exchange compartment metabolite skm [exchange] Closed in the default model.

146. Exchange for 4ppcys_c_ecoli1 from single species ecoli1 to exchange compartment
   N-((R)-4-Phosphopantothenoyl)-L-cysteine [internal_Species] => Exchange compartment metabolite 4ppcys [exchange] Closed in the default model.

147. Exchange for paps_c_ecoli1 from single species ecoli1 to exchange compartment
   3#-Phosphoadenylylsulfate [internal_Species] => Exchange compartment metabolite paps [exchange] Closed in the default model.

148. Exchange for dgtp_c_ecoli1 from single species ecoli1 to exchange compartment
   dGTP [internal_Species] => Exchange compartment metabolite dgtp [exchange] Closed in the default model.

149. Exchange for u23ga_c_ecoli1 from single species ecoli1 to exchange compartment
   UDP-2,3-bis(3-hydroxytetradecanoyl)glucosamine [internal_Species] => Exchange compartment metabolite u23ga [exchange] Closed in the default model.

150. Exchange for histd_c_ecoli1 from single species ecoli1 to exchange compartment
   L-Histidinol [internal_Species] => Exchange compartment metabolite histd [exchange] Closed in the default model.

151. Exchange for hdeACP_c_ecoli1 from single species ecoli1 to exchange compartment
   cis-hexadec-9-enoyl-[acyl-carrierprotein](n-C16:1) [internal_Species] => Exchange compartment metabolite hdeACP [exchange] Closed in the default model.

152. Exchange for malACP_c_ecoli1 from single species ecoli1 to exchange compartment
   Malonyl-[acyl-carrierprotein] [internal_Species] => Exchange compartment metabolite malACP [exchange] Closed in the default model.

153. Exchange for 3pg_c_ecoli1 from single species ecoli1 to exchange compartment
   3-Phospho-D-glycerate [internal_Species] => Exchange compartment metabolite 3pg [exchange] Closed in the default model.

154. Exchange for so3_c_ecoli1 from single species ecoli1 to exchange compartment
   Sulfite [internal_Species] => Exchange compartment metabolite so3 [exchange] Closed in the default model.

155. Exchange for cl_p_ecoli1 from single species ecoli1 to exchange compartment
   Chloride [internal_Species] <=> Exchange compartment metabolite cl [exchange]

156. Exchange for cl_p_ecoli2 from single species ecoli2 to exchange compartment
   Chloride [internal_Species] <=> Exchange compartment metabolite cl [exchange]

157. Exchange for duri_c_ecoli1 from single species ecoli1 to exchange compartment
   Deoxyuridine [internal_Species] => Exchange compartment metabolite duri [exchange] Closed in the default model.

158. Exchange for 25aics_c_ecoli1 from single species ecoli1 to exchange compartment
   (S)-2-[5-Amino-1-(5-phospho-D-ribosyl)imidazole-4-carboxamido]succinate [internal_Species] => Exchange compartment metabolite 25aics [exchange] Closed in the default model.

159. Exchange for ppi_c_ecoli1 from single species ecoli1 to exchange compartment
   Diphosphate [internal_Species] => Exchange compartment metabolite ppi [exchange] Closed in the default model.

160. Exchange for 3hdcoa_c_ecoli1 from single species ecoli1 to exchange compartment
   (S)-3-Hydroxydecanoyl-CoA [internal_Species] => Exchange compartment metabolite 3hdcoa [exchange] Closed in the default model.

161. Exchange for nadp_c_ecoli1 from single species ecoli1 to exchange compartment
   Nicotinamideadeninedinucleotidephosphate [internal_Species] => Exchange compartment metabolite nadp [exchange] Closed in the default model.

162. Exchange for 2dmmql8_c_ecoli1 from single species ecoli1 to exchange compartment
   2-Demethylmenaquinol8 [internal_Species] => Exchange compartment metabolite 2dmmql8 [exchange] Closed in the default model.

163. Exchange for mg2_p_ecoli1 from single species ecoli1 to exchange compartment
   magnesium [internal_Species] <=> Exchange compartment metabolite mg2 [exchange]

164. Exchange for mg2_p_ecoli2 from single species ecoli2 to exchange compartment
   magnesium [internal_Species] <=> Exchange compartment metabolite mg2 [exchange]

165. Exchange for glyc_p_ecoli1 from single species ecoli1 to exchange compartment
   Glycerol [internal_Species] => Exchange compartment metabolite glyc [exchange] Closed in the default model.

166. Exchange for murein5p5p_p_ecoli1 from single species ecoli1 to exchange compartment
   twolinkeddisacharidepentapeptidemureinunits(uncrosslinked,middleofchain) [internal_Species] => Exchange compartment metabolite murein5p5p [exchange] Closed in the default model.

167. Exchange for dhgly_c_ecoli1 from single species ecoli1 to exchange compartment
   dehydroglycine [internal_Species] => Exchange compartment metabolite dhgly [exchange] Closed in the default model.

168. Exchange for uri_c_ecoli1 from single species ecoli1 to exchange compartment
   Uridine [internal_Species] => Exchange compartment metabolite uri [exchange] Closed in the default model.

169. Exchange for mobd_p_ecoli1 from single species ecoli1 to exchange compartment
   Molybdate [internal_Species] <=> Exchange compartment metabolite mobd [exchange]

170. Exchange for mobd_p_ecoli2 from single species ecoli2 to exchange compartment
   Molybdate [internal_Species] <=> Exchange compartment metabolite mobd [exchange]

171. Exchange for acglu_c_ecoli1 from single species ecoli1 to exchange compartment
   N-Acetyl-L-glutamate [internal_Species] => Exchange compartment metabolite acglu [exchange] Closed in the default model.

172. Exchange for 4r5au_c_ecoli1 from single species ecoli1 to exchange compartment
   4-(1-D-Ribitylamino)-5-aminouracil [internal_Species] => Exchange compartment metabolite 4r5au [exchange] Closed in the default model.

173. Exchange for ala__L_c_ecoli1 from single species ecoli1 to exchange compartment
   L-Alanine [internal_Species] => Exchange compartment metabolite ala__L [exchange] Closed in the default model.

174. Exchange for hdca_c_ecoli1 from single species ecoli1 to exchange compartment
   Hexadecanoate(n-C16:0) [internal_Species] => Exchange compartment metabolite hdca [exchange] Closed in the default model.

175. Exchange for chor_c_ecoli1 from single species ecoli1 to exchange compartment
   chorismate [internal_Species] => Exchange compartment metabolite chor [exchange] Closed in the default model.

176. Exchange for uamag_c_ecoli1 from single species ecoli1 to exchange compartment
   UDP-N-acetylmuramoyl-L-alanyl-D-glutamate [internal_Species] => Exchange compartment metabolite uamag [exchange] Closed in the default model.

Subsystem: Transport